Organism: Prevotella enoeca JCM 12259
Category: Metabolite Pathway / Metabolic
Propagated by homology from SMP0000903

Summary:
The degradation of galactose, also known as Leloir pathway, requires 3 main enzymes once Beta-D-galactose has been converted to galactose through an Aldose-1-epimerase. These are: galactokinase , galactose-1-phosphate uridylyltransferase and UDP-glucose 4-epimerase. Beta-D-galactose can be uptaken from the environment through a galactose proton symporter. It can also be produced by lactose degradation involving a lactose permease to uptake lactose from the environment and a beta-galactosidase to turn lactose into Beta-D-galactose. Galactose is degraded through the following process: Beta-D-galactose is introduced into the cytoplasm through a galactose proton symporter, or it can be synthesized from an alpha lactose that is introduced into the cytoplasm through a lactose permease. Alpha lactose interacts with water through a beta-galactosidase resulting in a beta-D-glucose and beta-D-galactose. Beta-D-galactose is isomerized into D-galactose. D-Galactose undergoes phosphorylation through a galactokinase, hence producing galactose 1 phosphate. On the other side of the pathway, a gluose-1-phosphate (product of the interaction of alpha-D-glucose 6-phosphate with a phosphoglucomutase resulting in a alpha-D-glucose-1-phosphate, an isomer of Glucose 1-phosphate, or an isomer of Beta-D-glucose 1-phosphate) interacts with UTP and a hydrogen ion in order to produce a uridine diphosphate glucose. This is followed by the interaction of galactose-1-phosphate with an established amount of uridine diphosphate glucose through a galactose-1-phosphate uridylyltransferase, which in turn output a glucose-1-phosphate and a uridine diphosphate galactose. The glucose -1-phosphate is transformed into a uridine diphosphate glucose through UTP--glucose-1-phosphate uridylyltransferase. The product, uridine diphosphate glucose, can undergo a reversible reaction in which it can be turned into uridine diphosphategalactose through an UDP-glucose 4-epimerase, and so the cycle can keep going as long as more lactose or galactose is imported into the cell.

Pathway: Galactose Degradation/Leloir Pathway (SMP0428560)